output_orthofinder_from_HS (PaulineGHG/aucomana): L-lysine biosynthesis I
Organism: an organism or community that the file does not name
9 reactions and 11 genes.

- NADP+ + L-aspartate 4-semialdehyde + phosphate <-> L-aspartyl-4-phosphate + NADPH + H+ in the cytosol. aspartate-semialdehyde dehydrogenase, encoded by ECIAI1_3579.
- L-aspartate + ATP -> L-aspartyl-4-phosphate + ADP in the cytosol. aspartokinase/homoserine dehydrogenase I, encoded by (ECIAI1_4149) or (ECIAI1_4249) or (ECIAI1_0002).
- pyruvate + L-aspartate 4-semialdehyde -> (2S,4S)-4-hydroxy-2,3,4,5-tetrahydrodipicolinate + H2O + H+ in the cytosol. dihydrodipicolinate synthase, encoded by ECIAI1_2529.
- (2S,4S)-4-hydroxy-2,3,4,5-tetrahydrodipicolinate + NAD(P)H + H+ -> (S)-2,3,4,5-tetrahydrodipicolinate + NAD(P)+ + H2O in the cytosol. dihydrodipicolinate reductase, encoded by ECIAI1_0032.
- H2O + succinyl-CoA + (S)-2,3,4,5-tetrahydrodipicolinate -> N-succinyl-2-amino-6-ketopimelate + CoA in the cytosol. 2,3,4,5-tetrahydropyridine-2,6-dicarboxylate N-succinyltransferase, encoded by ECIAI1_0163.
- L-glutamate + N-succinyl-2-amino-6-ketopimelate -> 2-oxoglutarate + N-succinyl-L,L-2,6-diaminopimelate in the cytosol. acetylornithine/succinyldiaminopimelate aminotransferase, encoded by ECIAI1_3498.
- H2O + N-succinyl-L,L-2,6-diaminopimelate -> L,L-diaminopimelate + succinate in the cytosol. succinyl-diaminopimelate desuccinylase, encoded by ECIAI1_2520.
- L,L-diaminopimelate <-> meso-diaminopimelate in the cytosol. diaminopimelate epimerase, encoded by ECIAI1_4000.
- meso-diaminopimelate + H+ -> L-lysine + CO2 in the cytosol. diaminopimelate decarboxylase, encoded by ECIAI1_2948.